kegg_model (ArnaudBelcour/kegg2bipartitegraph): Metabolic pathways (part 1 of 22)
Organism: an organism or community that the file does not name
4848 reactions and 4733 genes.

- 3-Hydroxy-OPC6-CoA → trans-2-Enoyl-OPC6-CoA + H2O in the cytosol. rxn07683, encoded by K10527.
- Staphylopine + NADP+ + H2O → (2S)-2-Amino-4-{[(1R)-1-carboxy-2-(1H-imidazol-4-yl)ethyl]amino}butanoate + Pyruvate + NADPH + H+ in the cytosol. staphylopine:NADP+ oxidoreductase [(2S)-2-amino-4-{[(1R)-1-carboxy-2-(1H-imidazol-4-yl)ethyl]amino}butanoate]-forming, encoded by K23122.
- Pyruvate + (R)-2-Hydroxyglutarate → (R)-Lactate + 2-Oxoglutarate in the cytosol. (R)-2-hydroxyglutarate:pyruvate oxidoreductase [(R)-lactate-forming], encoded by K21618.
- Eriodictyol + 2-Oxoglutarate + Oxygen → Taxifolin + Succinate + CO2 in the cytosol. flavanone,2-oxoglutarate:oxygen oxidoreductase (3-hydroxylating), encoded by K00475.
- Ubiquinone + Succinate → Ubiquinol + Fumarate in the cytosol. succinate:ubiquinone oxidoreductase, encoded by K00234 or K00235.
- Toluene + Fumarate → Benzylsuccinate in the cytosol. benzylsuccinate fumarate-lyase, encoded by K07540 or K29040 or K29041.
- Benzylsuccinate + Succinyl-CoA → Benzylsuccinyl-CoA + Succinate in the cytosol. rxn03868, encoded by K07543 or K07544.
- ITP + Succinate + CoA → IDP + Orthophosphate + Succinyl-CoA in the cytosol. succinate:CoA ligase (IDP-forming), encoded by K01899 or K01900.
- Succinyl-CoA + Acetyl-CoA → CoA + 3-Oxoadipyl-CoA in the cytosol. succinyl-CoA:acetyl-CoA C-acyltransferase;, encoded by K00632 or K02615 or K07823.
- Succinyl-CoA + 3-Oxoadipate → Succinate + 3-Oxoadipyl-CoA in the cytosol. succinyl-CoA:3-oxoadipate CoA-transferase, encoded by K01031 or K01032.
- Deacetylcephalosporin C + Succinate + CO2 → Deacetoxycephalosporin C + 2-Oxoglutarate + Oxygen in the cytosol. rxn03544, encoded by K12745.
- 5-Aminopentanoate + 2-Oxoglutarate → 5-Oxopentanoate + L-Glutamate in the cytosol. 5-aminopentanoate:2-oxoglutarate aminotransferase, encoded by K07250 or K14268.
- 5-Formiminotetrahydrofolate + L-Glutamate → Tetrahydrofolate + N-Formimino-L-glutamate in the cytosol. 5-formiminotetrahydrofolate:L-glutamate N-formiminotransferase, encoded by K00603 or K13990.
- Tetrahydrofolate + NADP+ → Dihydrofolate + NADPH + H+ in the cytosol. 5,6,7,8-tetrahydrofolate:NADP+ oxidoreductase, encoded by K00287 or K13938 or K13998 or K18589 or K18590 or K18591 or K19643 or K19644 or K19645.
- Dihydrofolate + NAD+ → Folate + NADH + H+ in the cytosol. dihydrofolate:NAD+ oxidoreductase, encoded by K00287 or K13998 or K18589 or K18590 or K18591 or K19643 or K19644.
- Dihydrofolate + NADP+ → Folate + NADPH + H+ in the cytosol. dihydrofolate:NADP+ oxidoreductase, encoded by K00287 or K13998 or K18589 or K18590 or K18591 or K19643 or K19644.
- Tetrahydrofolate + Acetyl-CoA → 5-Methyltetrahydrofolate + CoA + CO in the cytosol. R10243, encoded by K00194 or K00197 or K14138 or K15023.
- CO + H2O + 2 Oxidized ferredoxin → CO2 + 2 Reduced ferredoxin + 2 H+ in the cytosol. carbon-monoxide,water:ferredoxin oxidoreductase, encoded by K00192 or K00195 or K00196 or K00198.
- [Protein]-S-sulfanyl-L-cysteine + Sulfoacetaldehyde + 4 Reduced ferredoxin + 4 H+ → [Protein]-L-cysteine + Coenzyme M + 4 Oxidized ferredoxin in the cytosol. [protein]-S-sulfanyl-L-cysteine:sulfoacetaldehyde sulfurtransferase, encoded by K28715.
- N,N-Dimethylglycine + 2 Oxidized ferredoxin + H2O → Sarcosine + Formaldehyde + 2 Reduced ferredoxin + 2 H+ in the cytosol. N,N-dimethylglycine:ferredoxin oxidoreductase (demethylating), encoded by K21833 or K21834 or K25960 or K25961.
- Glutathione + Formaldehyde → S-(Hydroxymethyl)glutathione in the cytosol. S-(hydroxymethyl)glutathione formaldehyde-lyase (glutathione-forming);, encoded by K03396.
- S-(Hydroxymethyl)glutathione + NAD+ → S-Formylglutathione + NADH + H+ in the cytosol. S-(hydroxymethyl)glutathione dehydrogenase, encoded by K00121.
- S-Formylglutathione + H2O → Formate + Glutathione in the cytosol. S-formylglutathione hydrolase, encoded by K01070.
- Insulin + 2 Glutathione → Reduced insulin + Glutathione disulfide in the cytosol. glutathione:insulin oxidoreductase, encoded by K05360.
- AMP + Sulfite + Glutathione disulfide → Adenylyl sulfate + 2 Glutathione in the cytosol. AMP,sulfite:glutathione-disulfide oxidoreductase (adenosine-5'-phosphosulfate-forming), encoded by K05907.
- RX + Glutathione → Halide + R-S-Glutathione in the cytosol. RX:glutathione R-transferase, encoded by K00799 or K04097 or K13299 or K21888 or K23790 or K25210 or K29001.
- R-S-Glutathione + H2O → R-S-Cysteinylglycine + L-Glutamate in the cytosol. (5-glutamyl)-peptide:amino-acid 5-glutamyltransferase, encoded by K00681 or K18592.
- dTDP-3,4-dioxo-2,6-dideoxy-D-glucose + L-Glutamate → dTDP-3-amino-2,3,6-trideoxy-4-keto-D-glucose + 2-Oxoglutarate in the cytosol. dTDP-3-amino-2,3,6-trideoxy-4-keto-D-glucose:2-oxoglutarate aminotransferase, encoded by K16436.
- Cadaverine + 2-Oxoglutarate → 5-Aminopentanal + L-Glutamate in the cytosol. cadaverine:2-oxoglutarate aminotransferase, encoded by K09251.
- Coenzyme F420-0 + GTP + L-Glutamate → Coenzyme F420-1 + GDP + Orthophosphate in the cytosol. L-glutamate:coenzyme F420-0 ligase (GDP-forming), encoded by K12234 or K24998.
- Coenzyme F420-1 + GTP + L-Glutamate → Coenzyme F420 + GDP + Orthophosphate in the cytosol. L-glutamate:coenzyme F420-1 ligase (GDP-forming), encoded by K12234 or K24998.
- 5,10-Methylenetetrahydromethanopterin + Coenzyme F420 + H+ → 5,10-Methenyltetrahydromethanopterin + Reduced coenzyme F420 in the cytosol. 5,10-methylenetetrahydromethanopterin:coenzyme-F420 oxidoreductase, encoded by K00319.
- 5,10-Methylenetetrahydromethanopterin + Reduced coenzyme F420 → 5-Methyl-5,6,7,8-tetrahydromethanopterin + Coenzyme F420 in the cytosol. 5,10-methylenetetrahydromethanopterin:coenzyme-F420 oxidoreductase, encoded by K00320.
- Coenzyme B + Coenzyme M + 2 Coenzyme F420 + 2 Reduced ferredoxin + 2 H+ → Coenzyme M 7-mercaptoheptanoylthreonine-phosphate heterodisulfide + 2 Reduced coenzyme F420 + 2 Oxidized ferredoxin in the cytosol. CoB,CoM,ferredoxin:coenzyme F420 oxidoreductase, encoded by K03388 or K03389 or K03390.
- Formylmethanofuran + 2 Oxidized ferredoxin + H2O → Methanofuran + 2 Reduced ferredoxin + CO2 + 2 H+ in the cytosol. formylmethanofuran:ferredoxin oxidoreductase, encoded by K00200 or K00201 or K00202 or K00203 or K00204 or K00205 or K11260 or K11261.
- Hydroxyspheroidene + 2 Oxygen + 4 Reduced ferredoxin + 4 H+ → Hydroxyspheroidenone + 3 H2O + 4 Oxidized ferredoxin in the cytosol. rxn07369, encoded by K09847.
- Nitrite + H2O + 2 Oxidized ferredoxin → Nitrate + 2 Reduced ferredoxin in the cytosol. nitrite:ferredoxin oxidoreductase, encoded by K00367.
- Antheraxanthin + 2 Reduced ferredoxin + 2 H+ + Oxygen → Violaxanthin + 2 Oxidized ferredoxin + H2O in the cytosol. zeaxanthin,NADH:oxygen oxidoreductase, encoded by K09838.
- Ammonia + 2 H2O + 6 Oxidized ferredoxin → Nitrite + 6 Reduced ferredoxin + 6 H+ in the cytosol. ammonia:ferredoxin oxidoreductase, encoded by K00366.
- Nitrite + NADP+ + H2O → Nitrate + NADPH + H+ in the cytosol. nitrite:NADP+ oxidoreductase;, encoded by K10534.
- Nitrate + Hydroquinone → Nitrite + Quinone + H2O in the cytosol. nitrite:quinone oxidoreductase, encoded by K00370 or K00371 or K00374.
- Nitrite + Acceptor + H2O → Nitrate + Reduced acceptor in the cytosol. nitrite:acceptor oxidoreductase, encoded by K00360 or K00370 or K00371 or K00372 or K00374 or K02567 or K02568.
- Sulfur + Reduced acceptor → Hydrogen sulfide + Acceptor in the cytosol. donor:sulfur oxidoreductase, encoded by K17219 or K17220 or K17221.
- Heme O + H2O + 2 Acceptor → Heme A + 2 Reduced acceptor in the cytosol. ferroheme o:acceptor C-81-oxidoreductase (heme a-forming), encoded by K02259.
- Cyclooctat-9-en-7-ol + Reduced acceptor + Oxygen → Cyclooctat-9-ene-5,7-diol + Acceptor + H2O in the cytosol. cyclooctat-9-en-7-ol,hydrogen-donor:oxygen oxidoreductase (5-hydroxylating), encoded by K22997.
- Thymine + Acceptor + H2O → 5-Methylbarbiturate + Reduced acceptor in the cytosol. thymine:acceptor oxidoreductase, no gene assigned.
- all-trans-Neurosporene + Reduced acceptor + Oxygen → Lycopene + Acceptor + 2 H2O in the cytosol. neurosporene,hydrogen-donor:oxygen oxidoreductase, encoded by K00514 or K10027 or K15745.
- 3-Succinoylpyridine + H2O + Acceptor → 6-Hydroxy-3-succinoylpyridine + Reduced acceptor in the cytosol. R11179, encoded by K20171 or K20172.
- 4,4'-Diaponeurosporen-4-al + Reduced acceptor + Oxygen → 4,4'-Diaponeurosporenic acid + Acceptor + H2O in the cytosol. 4,4'-diaponeurosporen-4-al,AH2:oxygen 4-oxidoreductase, encoded by K25072.
- 6-Keto-prostaglandin F1alpha + Acceptor → 6-Keto-prostaglandin E1 + Reduced acceptor in the cytosol. rxn06841, no gene assigned.
- S-(Hercyn-2-yl)-L-cysteine S-oxide + Reduced acceptor → Ergothioneine + Pyruvate + Ammonia + Acceptor in the cytosol. S-(hercyn-2-yl)-L-cysteine-S-oxide ergothioneine-lyase (deaminating; pyruvate-forming), encoded by K18913 or K20247.
- Benzoate + Pyruvate → Pyruvophenone + CO2 in the cytosol. R09088, no gene assigned.
- Pyruvophenone → Cathinone in the cytosol. R09089, no gene assigned.
- Cathinone → D-Cathine in the cytosol. rxn12109, no gene assigned.
- D-Cathine + S-Adenosyl-L-methionine → (+)-(1S,2S)-Pseudoephedrine + S-Adenosyl-L-homocysteine in the cytosol. S-adenosyl-L-methionine:D-cathine N-methyltransferase, no gene assigned.
- S-Adenosyl-L-homocysteine + H2O → S-Ribosyl-L-homocysteine + Adenine in the cytosol. S-adenosyl-L-homocysteine homocysteinylribohydrolase, encoded by K01243 or K18284.
- Adenine + H2O → Hypoxanthine + Ammonia in the cytosol. adenine aminohydrolase, encoded by K01486 or K21053.
- Hypoxanthine + NAD+ + H2O → Xanthine + NADH + H+ in the cytosol. hypoxanthine:NAD+ oxidoreductase, encoded by K00087 or K00106 or K11177 or K11178 or K13479 or K13480 or K13481 or K13482 or K13483.
- Xanthine + H2O → 5-Ureido-4-imidazole carboxylate in the cytosol. rxn01543, no gene assigned.
- 5-Ureido-4-imidazole carboxylate + H2O → 5-Amino-4-imidazole carboxylate + Ammonia + CO2 in the cytosol. rxn03323, no gene assigned.
- Xanthine + H2O + Oxygen → Urate + Hydrogen peroxide in the cytosol. xanthine:oxygen oxidoreductase, encoded by K00106.
- Urate + NADH + H+ + Oxygen → 5-Hydroxyisourate + NAD+ + H2O in the cytosol. urate,NADH:oxygen oxidoreductase (5-hydroxyisourate forming), encoded by K16839 or K22879.
- 5-Hydroxyisourate + H2O → 5-Hydroxy-2-oxo-4-ureido-2,5-dihydro-1H-imidazole-5-carboxylate in the cytosol. 5-hydroxyisourate amidohydrolase, encoded by K07127 or K13484 or K19964.
- 5-Hydroxy-2-oxo-4-ureido-2,5-dihydro-1H-imidazole-5-carboxylate + H+ → (R)(-)-Allantoin + CO2 in the cytosol. rxn04457, no gene assigned.
- 5-Hydroxy-2-oxo-4-ureido-2,5-dihydro-1H-imidazole-5-carboxylate → (S)-Allantoin + CO2 in the cytosol. 5-hydroxy-2-oxo-4-ureido-2,5-dihydro-1H-imidazole-5-carboxylate carboxy-lyase [(S)-allantoin-forming], encoded by K13484 or K13485 or K16838 or K16840.
- (S)-Allantoin + H2O → Allantoate in the cytosol. (S)-allantoin amidohydrolase, encoded by K01466 or K16842.
- Allantoate + Orthophosphate → (S)-Ureidoglycine + Carbamoyl phosphate in the cytosol. R12703, encoded by K24871.
- Carbamoyl phosphate + N-Acetylornithine → Orthophosphate + N-Acetyl-L-citrulline in the cytosol. carbamoyl-phosphate:N2-acetyl-L-ornithine carbamoyltransferase, encoded by K09065.
- N-Acetyl-L-citrulline + H2O → Acetate + L-Citrulline in the cytosol. N-acetyl-L-citrulline amidohydrolase, encoded by K01438.
- ATP + Acetate + CoA → AMP + Diphosphate + Acetyl-CoA in the cytosol. acetate:CoA ligase (AMP-forming), encoded by K01895 or K01913.
- Acetyl-CoA + D-Glucosamine → CoA + N-Acetyl-D-glucosamine in the cytosol. acetyl-CoA:D-glucosamine N-acetyltransferase, no gene assigned.
- N-Acetyl-D-glucosamine + H2O → D-Glucosamine + Acetate in the cytosol. N-acetyl-D-glucosamine amidohydrolase, no gene assigned.
- 4-Aminobutanoate + Acetate → 4-Acetamidobutanoate + H2O in the cytosol. 4-acetamidobutanoate amidohydrolase, no gene assigned.
- Precorrin 6X + Acetate + S-Adenosyl-L-homocysteine → Precorrin 5 + S-Adenosyl-L-methionine + H2O in the cytosol. Precorrin 5 <=> Precorrin 6X (EC 2.1.1.152), encoded by K02228.
- S-Adenosyl-L-methionine + Pluviatolide → S-Adenosyl-L-homocysteine + Bursehernin in the cytosol. S-adenosyl-L-methionine:(-)-pluviatolide 4-O-methyltransferase, encoded by K21203.
- S-Adenosyl-L-homocysteine + H2O → S-Inosyl-L-homocysteine + Ammonia in the cytosol. S-adenosyl-L-homocysteine aminohydrolase, encoded by K12960.
- S-Inosyl-L-homocysteine + H2O → Inosine + L-Homocysteine in the cytosol. S-inosyl-L-homocysteine hydrolase (inosine-forming), encoded by K01566.
- 5-Methyltetrahydropteroyltri-L-glutamate + L-Homocysteine → Tetrahydropteroyltri-L-glutamate + L-Methionine in the cytosol. 5-methyltetrahydropteroyltri-L-glutamate:L-homocysteine S-methyltransferase, encoded by K00549.
- L-Methionine → D-Methionine in the cytosol. methionine racemase, no gene assigned.
- D-Methionine + Pyruvate → 4-Methylthio-2-oxobutanoic acid + L-Alanine in the cytosol. D-methionine:pyruvate aminotransferase, no gene assigned.
- L-Alanine + 3-Oxopropanoate → Pyruvate + beta-Alanine in the cytosol. L-alanine:3-oxopropanoate aminotransferase, encoded by K00822.
- Putrescine + Pyruvate → 4-Aminobutyraldehyde + L-Alanine in the cytosol. putrescine:pyruvate aminotransferase, encoded by K12256.
- N-Citryl-ethanolamine + L-Alanine + ATP → Alanyl-O-citryl-aminoehanol + Orthophosphate + ADP in the cytosol. R13583, encoded by K28706.
- Alanyl-O-citryl-aminoehanol + 2-Oxoglutarate + ATP → Vibrioferrin + Diphosphate + AMP in the cytosol. R13584, encoded by K28707.
- Anthranilate + L-Tryptophan + L-Alanine + 3 ATP → Fumiquinazoline F + 3 AMP + 3 Diphosphate + H2O in the cytosol. R12417, encoded by K23665.
- Fumiquinazoline F + 3 [Reduced NADPH---hemoprotein reductase] + 2 Oxygen → Fumiquinazoline F-indoline-2',3'-diol + 3 [Oxidized NADPH---hemoprotein reductase] + 2 H2O in the cytosol. R12418, encoded by K23666.
- 21-Deoxycortisol + [Oxidized NADPH---hemoprotein reductase] + H2O → 11beta-Hydroxyprogesterone + [Reduced NADPH---hemoprotein reductase] + Oxygen in the cytosol. 11beta-hydroxyprogesterone,NADPH-hemoprotein reductase:oxygen oxidoreductase (17alpha-hydroxylating), encoded by K00512.
- Littorine + [Reduced NADPH---hemoprotein reductase] + Oxygen → Hyoscyamine aldehyde + [Oxidized NADPH---hemoprotein reductase] + 2 H2O in the cytosol. littorine,[reduced NADPH---hemoprotein reductase]:oxygen oxidoreductase (hyoscyamine aldehyde forming), encoded by K25584.
- Calcidiol + [Oxidized NADPH---hemoprotein reductase] + H2O → Vitamin D3 + [Reduced NADPH---hemoprotein reductase] + Oxygen in the cytosol. calciol,NADPH-hemoprotein reductase:oxygen oxidoreductase (25-hydroxylating), encoded by K07419.
- Indole + [Reduced NADPH---hemoprotein reductase] + Oxygen → Indolin-2-one + [Oxidized NADPH---hemoprotein reductase] + H2O in the cytosol. indole,[reduced NADPH---hemoprotein reductase]:oxygen oxidoreductase (2-hydroxylating), encoded by K13223.
- Indolin-2-one + [Reduced NADPH---hemoprotein reductase] + Oxygen → 3-Hydroxyindolin-2-one + [Oxidized NADPH---hemoprotein reductase] + H2O in the cytosol. indolin-2-one,[reduced NADPH---hemoprotein reductase]:oxygen oxidoreductase (3-hydroxylating), encoded by K13224.
- 3-Hydroxyindolin-2-one + [Reduced NADPH---hemoprotein reductase] + Oxygen → HBOA + [Oxidized NADPH---hemoprotein reductase] + H2O in the cytosol. 3-hydroxyindolin-2-one,[reduced NADPH---hemoprotein reductase]:oxygen oxidoreductase (2-hydroxy-2H-1,4-benzoxazin-3(4H)-one-forming), encoded by K13225.
- HBOA + [Reduced NADPH---hemoprotein reductase] + Oxygen → DIBOA + [Oxidized NADPH---hemoprotein reductase] + H2O in the cytosol. 2-hydroxy-2H-1,4-benzoxazin-3(4H)-one,[reduced NADPH---hemoprotein reductase]:oxygen oxidoreductase (N-hydroxylating), encoded by K13226.
- UDP-glucose + DIBOA → UDP + DIBOA-glucoside in the cytosol. UDP-glucose:DIBOA 2-D-glucosyltransferase, encoded by K13227.
- DIBOA-glucoside + 2-Oxoglutarate + Oxygen → TRIBOA-glucoside + Succinate + CO2 in the cytosol. (2R)-4-hydroxy-3-oxo-3,4-dihydro-2H-1,4-benzoxazin-2-yl beta-D-glucopyranoside:oxygen oxidoreductase (7-hydroxylating), encoded by K13229.
- Succinate + NAD+ → Fumarate + NADH + H+ in the cytosol. succinate:NAD+ oxidoreductase, encoded by K18556 or K18557 or K18558 or K18559 or K18560 or K28482.
- Acetoacetate + Fumarate → 4-Fumarylacetoacetate + H2O in the cytosol. 4-fumarylacetoacetate fumarylhydrolase, encoded by K01555 or K16171.
- Fumarate + Coenzyme M + Coenzyme B → Succinate + Coenzyme M 7-mercaptoheptanoylthreonine-phosphate heterodisulfide in the cytosol. fumarate CoM:CoB oxidoreductase (succinate forming), encoded by K18209 or K18210.
- GTP + Succinate + CoA → GDP + Orthophosphate + Succinyl-CoA in the cytosol. succinate:CoA ligase (GDP-forming), encoded by K01899 or K01900.
- Succinyl-CoA + Cyclohexane-1-carboxylate → Succinate + Cyclohexane-1-carbonyl-CoA in the cytosol. succinyl-CoA---cyclohexane-1-carboxylate CoA-transferase, encoded by K27540.
- Succinate + 2 Ferricytochrome c → Fumarate + 2 Ferrocytochrome c in the cytosol. succinate:ferricytochrome-c oxidoreductase, encoded by K26318.
- ATP + Fumarate + L-2,3-Diaminopropanoate → AMP + Diphosphate + N3-Fumaroyl-L-2,3-diaminopropanoate in the cytosol. fumarate:L-2,3-diaminopropanoate ligase (AMP-forming), encoded by K22113.
- N3-Fumaroyl-L-2,3-diaminopropanoate + L-Glutamine + ATP + H2O → 3-{[(2E)-4-Amino-4-oxobut-2-enoyl]amino}-L-alanine + L-Glutamate + AMP + Diphosphate in the cytosol. N3-fumaroyl-L-2,3-diaminopropanoate:L-glutamine amido-ligase (AMP-forming), encoded by K01957.
- ATP + UDP-N-acetylmuramoyl-L-alanine + L-Glutamate → ADP + Orthophosphate + UDP-N-acetyl-alpha-D-muramoyl-L-alanyl-L-glutamate in the cytosol. UDP-N-acetylmuramoyl-L-alanine---L-glutamate ligase (ADP-forming), encoded by K23169.
- ATP + UDP-N-acetyl-alpha-D-muramoyl-L-alanyl-L-glutamate + H2O → AMP + Diphosphate + UDP-N-acetylmuramoyl-L-alanyl-D-glutamate in the cytosol. UDP-N-acetyl-alpha-D-muramoyl-L-alanyl-L-glutamate L-glutamate-epimerase, encoded by K23170.
- ATP + UDP-N-acetylmuramoyl-L-alanyl-D-glutamate + L-Lysine → ADP + Orthophosphate + UDP-N-acetylmuramoyl-L-alanyl-gamma-D-glutamyl-L-lysine in the cytosol. UDP-N-acetylmuramoyl-L-alanyl-D-glutamate:L-lysine gamma-ligase (ADP-forming);, encoded by K05362.
- ATP + UDP-N-acetylmuramoyl-L-alanyl-gamma-D-glutamyl-L-lysine + D-Alanyl-D-alanine → ADP + Orthophosphate + UDPMurNAc(oyl-L-Ala-D-gamma-Glu-L-Lys-D-Ala-D-Ala) in the cytosol. UDP-N-acetylmuramoyl-L-alanyl-D-glutamyl-L-lysine:alanyl-D-alanine ligase (ADP-forming), encoded by K01798 or K01929.
- UDPMurNAc(oyl-L-Ala-D-gamma-Glu-L-Lys-D-Ala-D-Ala) + di-trans,poly-cis-Undecaprenyl phosphate → UMP + MurAc(oyl-L-Ala-D-gamma-Glu-L-Lys-D-Ala-D-Ala)-diphospho-undecaprenol in the cytosol. UDPMurAc(oyl-L-Ala-D-gamma-Glu-L-Lys-D-Ala-D-Ala):undecaprenyl-phosphate phospho-N-acetylmuramoyl-pentapeptide-transferase, encoded by K01000.
- ATP + UMP → ADP + UDP in the cytosol. ATP:UMP phosphotransferase, encoded by K09903 or K13800 or K13809.
- UMP + H2O → Uridine + Orthophosphate in the cytosol. uridine 5'-monophosphate phosphohydrolase, encoded by K01081 or K02566 or K03787 or K08693 or K08723 or K11751 or K19970 or K25434.
- GTP + Uridine → GDP + UMP in the cytosol. GTP:uridine 5'-phosphotransferase, encoded by K00876.
- UMP + Diphosphate → Uracil + 5-Phospho-alpha-D-ribose 1-diphosphate in the cytosol. UMP:diphosphate phospho-alpha-D-ribosyltransferase, encoded by K00761 or K02825.
- Uracil + D-Ribose 5-phosphate → Pseudouridine 5'-phosphate + H2O in the cytosol. uracil hydro-lyase (adding D-ribose 5-phosphate;pseudouridine-5'-phosphate-forming), encoded by K16329 or K16330.
- Uracil + Acceptor + H2O → Barbiturate + Reduced acceptor in the cytosol. uracil:acceptor oxidoreductase, no gene assigned.
- Molybdoenzyme molybdenum cofactor + L-Cysteine + Reduced acceptor + H+ → Thio-molybdenum cofactor + L-Alanine + H2O + Acceptor in the cytosol. L-cysteine:molybdenum cofactor sulfurtransferase, encoded by K15631.
- D-Arginine + Acceptor + H2O → 5-Guanidino-2-oxopentanoate + Ammonia + Reduced acceptor in the cytosol. D-arginine:acceptor oxidoreductase (deaminating), encoded by K19746.
- 7-Dehydrodesmosterol + Reduced acceptor → 5alpha-Cholesta-7,24-dien-3beta-ol + Acceptor in the cytosol. rxn06762, no gene assigned.
- 15-cis-Phytoene + Acceptor → all-trans-Phytofluene + Reduced acceptor in the cytosol. 15-cis-phytoene:acceptor oxidoreductase, encoded by K10027 or K15745.
- Echinenone + 2 Reduced acceptor + 2 Oxygen → Canthaxanthin + 2 Acceptor + 3 H2O in the cytosol. echinenone,donor:oxygen oxidoreductase (canthaxanthin-forming), encoded by K09836 or K23037.
- (25S)-3alpha,7alpha,12alpha-Trihydroxy-5beta-cholestan-26-oyl-CoA + Acceptor → (24E)-3alpha,7alpha,12alpha-Trihydroxy-5beta-cholest-24-enoyl-CoA + Reduced acceptor in the cytosol. (25S)-3alpha,7alpha,12alpha-trihydroxy-5beta-cholestan-26-oyl-CoA:acceptor 24,25-oxidoreductase, encoded by K10214.
- S-Adenosyl-L-methionine + Cobalt-factor III + Reduced acceptor → S-Adenosyl-L-homocysteine + Cobalt-precorrin 4 + Acceptor in the cytosol. S-adenosyl-L-methionine:cobalt-factor III 17-methyltransferase (ring contracting), encoded by K05934 or K13541 or K21479.
- Cephamycin C + S-Adenosyl-L-homocysteine → 7a-Hydroxy-O-carbamoyl-deacetylcephalosporin C + S-Adenosyl-L-methionine in the cytosol. rxn03615, encoded by K18062.
- S-Adenosyl-L-methionine + dTDP-4-oxo-6-deoxy-D-allose → S-Adenosyl-L-homocysteine + dTDP-4-oxo-5-C-methyl-L-rhamnose in the cytosol. S-adenosyl-L-methionine:dTDP-4-oxo-6-deoxy-D-allose 5-C-methyltransferase, encoded by K12710.
- S-Adenosyl-L-homocysteine + H2O → Adenosine + L-Homocysteine in the cytosol. S-adenosyl-L-homocysteine hydrolase, encoded by K01251.
- Betaine + L-Homocysteine → N,N-Dimethylglycine + L-Methionine in the cytosol. trimethylaminoacetate:L-homosysteine S-methyltransferase, encoded by K00544.
- L-Methionine + Thioredoxin disulfide + H2O → L-Methionine S-oxide + Thioredoxin in the cytosol. L-methionine:oxidized-thioredoxin S-oxidoreductase, encoded by K08968.
- Mercaptopyruvate + Thioredoxin → Hydrogen sulfide + Pyruvate + Thioredoxin disulfide in the cytosol. 3-mercaptopyruvate:sulfide sulfurtransferase, encoded by K01011.
- Pyruvate + Ubiquinone + H2O → Acetate + Ubiquinol + CO2 in the cytosol. pyruvate:ubiquinone oxidoreductase, encoded by K00156.
- Butanoyl-CoA + Acetate → Butanoic acid + Acetyl-CoA in the cytosol. butanoyl-CoA:acetate CoA-transferase, encoded by K01034 or K01035 or K19709.
- Acetyl-CoA + D-Phenylalanine → CoA + N-Acetyl-D-phenylalanine in the cytosol. acetyl-CoA:D-amino-acid N-acetyltransferase, encoded by K18852.
- Acetyl-CoA + Acyl-carrier protein → CoA + Acetyl-[acyl-carrier protein] in the cytosol. acetyl-CoA:[acyl-carrier-protein] S-acetyltransferase, encoded by K00665 or K00668 or K11533.
- Acetyl-[acyl-carrier protein] + Malonyl-[acyl-carrier protein] → Acetoacetyl-[acp] + CO2 + Acyl-carrier protein in the cytosol. acyl-[acyl-carrier-protein]:malonyl-[acyl-carrier-protein] C-acyltransferase (decarboxylating), encoded by K00647 or K00665 or K00667 or K09458 or K11533.
- 8 Malonyl-CoA + 7 NADPH + 7 H+ + Acyl-carrier protein → 3-Hydroxyhexadeca-4,6,8,10,12,14-hexaenoyl-[acp] + 8 CoA + 8 CO2 + 6 H2O + 7 NADP+ in the cytosol. R11435, encoded by K15314.
- Acetyl-CoA + 3 Malonyl-CoA + Acyl-carrier protein → Orsellinate-[acp] + 4 CoA + 3 CO2 + H2O in the cytosol. R11412, encoded by K21254.
- S-Adenosyl-L-methionine + Orsellinate-[acp] → S-Adenosyl-L-homocysteine + 2-Methoxyorsellinate-[acp] in the cytosol. S-adenosyl-L-methionine:orsellinate-[acp] O-methyltransferase, encoded by K21255.
- 2-Methoxyorsellinate-[acp] + Iodide → 5-Iodo-2-methoxyorsellinate-[acp] in the cytosol. R11414, encoded by K21256.
- 5-Iodo-2-methoxyorsellinate-[acp] → 3-Hydroxy-5-iodo-2-methoxyorsellinate-[acp] in the cytosol. R11415, encoded by K21257.
- S-Adenosyl-L-methionine + 3-Hydroxy-5-iodo-2-methoxyorsellinate-[acp] → S-Adenosyl-L-homocysteine + 5-Iodo-2,3-dimethoxyorsellinate-[acp] in the cytosol. S-adenosyl-L-methionine:3-hydroxy-5-iodo-2-methoxyorsellinate-[acp] O-methyltransferase, encoded by K21258.
- 4-Deoxy-4-thio-alpha-D-digitoxosyl-calicheamicin T0 + 5-Iodo-2,3-dimethoxyorsellinate-[acp] → Calicheamicin PsAg + Acyl-carrier protein in the cytosol. R11419, encoded by K21261.
- 9 Malonyl-CoA + NADPH + S-Adenosyl-L-methionine + Acyl-carrier protein → Dihydromonacolin L-[acyl-carrier protein] + 9 CoA + 9 CO2 + NADP+ + S-Adenosyl-L-homocysteine + 6 H2O in the cytosol. acyl-CoA:malonyl-CoA C-acyltransferase (dihydromonacolin L-[acp]-forming), encoded by K20981 or K20982.
- Dihydromonacolin L-[acyl-carrier protein] + H2O → Acyl-carrier protein + Dihydromonacolin L acid in the cytosol. dihydromonacolin L-[acyl-carrier protein] hydrolase, encoded by K20985.
- Acetyl-CoA + 5 Malonyl-CoA + Acyl-carrier protein → Dodecapentaenoyl-[acyl-carrier protein] in the cytosol. R13145, encoded by K22573.
- Fumagillol + Dodecapentaenoyl-[acyl-carrier protein] → Prefumagillin + Acyl-carrier protein in the cytosol. R13146, encoded by K22574.
- Malonyl-CoA + Acyl-carrier protein → CoA + Malonyl-[acyl-carrier protein] in the cytosol. malonyl-CoA:[acyl-carrier-protein] S-malonyltransferase, encoded by K00645 or K00665 or K00668 or K11533 or K13935.
- Hexadecanoyl-[acp] + Malonyl-[acyl-carrier protein] → 3-Oxostearoyl-[acp] + Acyl-carrier protein + CO2 in the cytosol. 3oxoacyl-acp synthase (c18:0), encoded by K00647 or K09458 or K10203 or K10245 or K10246 or K11533.
- ATP + Meromycolic acid + Acyl-carrier protein → AMP + Diphosphate + Meromycoloyl-[acp Pks13] in the cytosol. meromycolic-acid:holo-[acp Pks13] ligase, encoded by K12428.
- Meromycoloyl-[acp Pks13] + Very-long-chain alpha-carboxyacyl-CoA + alpha,alpha-Trehalose → Trehalose mycolic-beta-ketoester + CoA + CO2 + Acyl-carrier protein in the cytosol. R13275, encoded by K12437.
- Acyl-carrier protein → 3,5,7,9,11,13,15,17,19-Nonaoxo-eicosanoyl-[acp] in the cytosol. rxn07133, encoded by K05551 or K05552 or K05553.
- 3,5,7,9,11,13,15,17,19-Nonaoxo-eicosanoyl-[acp] → 7,9,12-Decaketide intermediate 1 in the cytosol. R09260, no gene assigned.
- 7,9,12-Decaketide intermediate 1 + NADPH + H+ → 7,9,12-Decaketide intermediate 2 + NADP+ in the cytosol. R09263, encoded by K12420.
- 7,9,12-Decaketide intermediate 2 → 7,9,12-Decaketide intermediate 3 + 2 H2O in the cytosol. R09266, encoded by K15884.
- 7,9,12-Decaketide intermediate 3 → Deoxynogalonate in the cytosol. R09325, encoded by K14250.
- Deoxynogalonate + Oxygen → Nogalonate + H2O in the cytosol. deoxynogalonate:oxygen oxidoreductase, encoded by K15941.
- Nogalonate + S-Adenosyl-L-methionine → Methyl nogalonate + S-Adenosyl-L-homocysteine in the cytosol. S-adenosyl-L-methionine:nogalonic-acid O-methyltransferase, encoded by K15942.
- Methyl nogalonate → Nogalaviketone in the cytosol. nogalaviketone lyase (ring-opening);, encoded by K15943.
- Nogalaviketone + NADPH + H+ → Nogalavinone + NADP+ in the cytosol. nogalavinone:NADP+ 7-oxidoreductase, encoded by K15944.
- 3,5,7,9,11,13,15,17,19-Nonaoxo-eicosanoyl-[acp] → 9,14-Decaketide intermediate 1 + 2 H2O in the cytosol. R09269, encoded by K15886.
- 9,14-Decaketide intermediate 1 → Tetracenomycin F2 + Acyl-carrier protein in the cytosol. R09355, no gene assigned.
- 2 Malonyl-CoA + Acyl-carrier protein + 2 NADPH + 2 H+ + S-Adenosyl-L-methionine → (S)-2-Methylbutanoyl-[acp] + 2 CoA + 2 CO2 + 2 NADP+ + S-Adenosyl-L-homocysteine + H2O in the cytosol. malonyl-CoA:malonyl-CoA C-acyltransferase (decarboxylating, methylating, 2-methylbutanoate-forming), encoded by K20984.
- Monacolin J acid + (S)-2-Methylbutanoyl-[acp] → Lovastatin acid + Acyl-carrier protein in the cytosol. monacolin-J-acid:(S)-2-methylbutanoyl-[acp] (S)-2-methylbutanoyltransferase, encoded by K20983.
- Acyl-carrier protein + H2O → Pantetheine 4'-phosphate + Apo-[acyl-carrier protein] in the cytosol. [acyl-carrier-protein] 4'-pantetheine-phosphohydrolase, encoded by K08682 or K28885.
- ATP + Pantetheine 4'-phosphate → Diphosphate + Dephospho-CoA in the cytosol. ATP:pantetheine-4'-phosphate adenylyltransferase, encoded by K00954 or K02201 or K02318.
- Dephospho-CoA + H2O → Pantetheine 4'-phosphate + AMP in the cytosol. dephospho-CoA nucleotidohydrolase, encoded by K01513 or K04765.
- GTP + Dephospho-CoA → GDP + CoA in the cytosol. GTP:3'-dephospho-CoA 3'-phosphotransferase, encoded by K09735.
- ATP + Dephospho-CoA → ADP + CoA in the cytosol. ATP:dephospho-CoA 3'-phosphotransferase, encoded by K00859 or K02318.
- CoA + Apo-[acyl-carrier protein] → Adenosine 3',5'-bisphosphate + Acyl-carrier protein in the cytosol. CoA:apo-[acyl-carrier-protein] pantetheinephosphotransferase, encoded by K00997 or K02362 or K06133.
- Pyrrole-2-carbonyl-[pcp] + Acyl-carrier protein → Pyrrolyl-2-carboxyl-S-[acyl-carrier protein] + Peptidyl-carrier protein in the cytosol. R11665, encoded by K21783.
- L-Tyrosine + Peptidyl-carrier protein + ATP → L-Tyrosyl-[pcp] + AMP + Diphosphate in the cytosol. rxn07154, encoded by K12701.
- L-Tyrosyl-[pcp] + Oxygen → beta-Hydroxy-L-tyrosyl-[pcp] + H2O in the cytosol. rxn07155, encoded by K12702.
- beta-Hydroxy-L-tyrosyl-[pcp] → beta-Keto-L-tyrosyl-[pcp] in the cytosol. rxn07156, encoded by K12703 or K12704.
- beta-Keto-L-tyrosyl-[pcp] → 2-Hydroxy-beta-keto-L-tyrosyl-[pcp] in the cytosol. rxn07163, no gene assigned.
- 2-Hydroxy-beta-keto-L-tyrosyl-[pcp] → 3-Amino-4,7-dihydroxycoumarin in the cytosol. rxn07164, no gene assigned.
- ATP + 3-Dimethylallyl-4-hydroxybenzoate + 3-Amino-4,7-dihydroxycoumarin → AMP + Diphosphate + 8-Demethylnovobiocic acid in the cytosol. 3-dimethylallyl-4-hydroxybenzoate:3-amino-4,7-dihydroxycoumarin ligase (AMP-forming), encoded by K12709.
- S-Adenosyl-L-methionine + 8-Demethylnovobiocic acid → S-Adenosyl-L-homocysteine + Novobiocic acid in the cytosol. S-adenosyl-L-methionine:8-demethylnovobiocic acid C8-methyltransferase, encoded by K12705.
- Novobiocic acid + dTDP-5-dimethyl-L-lyxose → Demethyldecarbamoylnovobiocin + dTDP in the cytosol. dTDP-4-O-demethyl-beta-L-noviose:novobiocic-acid 7-O-[4-O-demethyl-L-noviosyl]transferase, encoded by K12711.
- dTDP + H2O → dTMP + Orthophosphate in the cytosol. dTDP phosphohydrolase, encoded by K01510 or K14641 or K14642.
- ATP + dTMP → ADP + dTDP in the cytosol. ATP:dTMP phosphotransferase, encoded by K00943.
- ATP + dTDP → ADP + dTTP in the cytosol. ATP:dTDP phosphotransferase, encoded by K00940 or K18533.
- dTTP + H2O → dTMP + Diphosphate in the cytosol. dTTP diphosphohydrolase, encoded by K01513 or K04765 or K06287 or K25435.
- dTMP + H2O → Thymidine + Orthophosphate in the cytosol. thymidylate 5'-phosphohydrolase, encoded by K01081 or K02566 or K03787 or K06952 or K07023 or K08693 or K08722 or K08723 or K11751 or K19970 or K25434.
- ATP + Thymidine → ADP + dTMP in the cytosol. ATP:thymidine 5'-phosphotransferase, encoded by K00857 or K05961.
- dTMP + H2O → Thymine + 2-Deoxy-D-ribose 1-phosphate in the cytosol. thymidine 5'-monophosphate phosphodeoxyribohydrolase, encoded by K06966.
- 2-Deoxy-D-ribose 1-phosphate → 2-Deoxy-D-ribose 5-phosphate in the cytosol. 2-deoxy-D-ribose 1-phosphate 1,5-phosphomutase, encoded by K01839 or K15779 or K22199.
- 2-Deoxy-D-ribose 5-phosphate → D-Glyceraldehyde 3-phosphate + Acetaldehyde in the cytosol. 2-deoxy-D-ribose-5-phosphate acetaldehyde-lyase (D-glyceraldehyde-3-phosphate-forming), encoded by K01619.
- Acetaldehyde + NADP+ + H2O → Acetate + NADPH + H+ in the cytosol. acetaldehyde:NADP+ oxidoreductase, encoded by K00129 or K00138.
- Benzoate + Acetate + NADH + H+ → trans-Cinnamate + 2 H2O + NAD+ in the cytosol. rxn01039, no gene assigned.
- trans-Cinnamate + Oxygen + NADPH + H+ → trans-2-Hydroxycinnamate + NADP+ + H2O in the cytosol. trans-cinnamate,NADPH:oxygen oxidoreductase (2-hydroxylating), no gene assigned.
- trans-Cinnamate + [Reduced NADPH---hemoprotein reductase] + Oxygen → 4-Coumarate + [Oxidized NADPH---hemoprotein reductase] + H2O in the cytosol. trans-cinnamate,[reduced NADPH---hemoprotein reductase]:oxygen oxidoreductase (4-hydroxylating), encoded by K00487.
- 4-Coumarate → Caffeate in the cytosol. p-coumarate 3-hydroxylase, no gene assigned.
- S-Adenosyl-L-methionine + Caffeate → S-Adenosyl-L-homocysteine + Ferulate in the cytosol. S-adenosyl-L-methionine:3,4-dihydroxy-trans-cinnamate 3-O-methyltransferase, encoded by K13066.
- Ferulate + NADPH + H+ + Oxygen → 5-Hydroxyferulic acid + NADP+ + H2O in the cytosol. rxn02554, encoded by K09755.
- S-Adenosyl-L-methionine + 5-Hydroxyferulic acid → S-Adenosyl-L-homocysteine + Sinapate in the cytosol. S-adenosyl-L-methionine:3,4-dihydroxy-trans-cinnamate 3-O-methyltransferase, encoded by K13066.
- ATP + Sinapate + CoA → AMP + Diphosphate + Sinapoyl-CoA in the cytosol. sinapate:CoA ligase (AMP-forming), encoded by K01904.
- 5-Hydroxyferulic acid + CoA + ATP → 5-Hydroxyferuloyl-CoA + AMP + Diphosphate in the cytosol. 4-coumarate:CoA ligase (AMP-forming), encoded by K01904.
- 5-Hydroxyferuloyl-CoA + S-Adenosyl-L-methionine → Sinapoyl-CoA + S-Adenosyl-L-homocysteine in the cytosol. S-adenosyl-L-methionine:caffeoyl-CoA 3-O-methyltransferase, encoded by K00588.
- 5-Hydroxyferuloyl-CoA + NADPH + H+ → 5-Hydroxyconiferaldehyde + CoA + NADP+ in the cytosol. cinnamaldehyde:NADP+ oxidoreductase (CoA-cinnamoylating), encoded by K09753.
- 5-Hydroxyconiferaldehyde + S-Adenosyl-L-methionine → Sinapoyl aldehyde + S-Adenosyl-L-homocysteine in the cytosol. S-adenosyl-L-methionine:3,4-dihydroxy-trans-cinnamate 3-O-methyltransferase, encoded by K13066.
- Sinapoyl aldehyde + CoA + NADP+ → Sinapoyl-CoA + NADPH + H+ in the cytosol. sinapoyl aldehyde:NADP+ oxidoreductase (CoA-sinapoylating), encoded by K09753.
- ATP + Ferulate + CoA → AMP + Diphosphate + Feruloyl-CoA in the cytosol. ferulate:CoA ligase (AMP-forming), encoded by K01904.
- Feruloyl-CoA → 5-Hydroxyferuloyl-CoA in the cytosol. rxn04438, no gene assigned.
- Feruloyl-CoA + Putrescine → CoA + Feruloylputrescine in the cytosol. feruloyl-CoA:putrescine feruloyltransferase, encoded by K14329.
- Feruloyl-CoA + H2O → 4-Hydroxy-3-methoxyphenyl-beta-hydroxypropanoyl-CoA in the cytosol. feruloyl-CoA hydro-lyase/vanillin-lyase (acetyl-CoA-forming), encoded by K18383.
- 4-Hydroxy-3-methoxyphenyl-beta-hydroxypropanoyl-CoA → 4-Hydroxy-3-methoxy-benzaldehyde + Acetyl-CoA in the cytosol. feruloyl-CoA hydro-lyase/vanillin-lyase (acetyl-CoA-forming), encoded by K18383.
- Acetyl-CoA + GDP-4-amino-4,6-dideoxy-alpha-D-mannose → CoA + GDP-4-acetamido-4,6-dideoxy-alpha-D-mannose in the cytosol. acetyl-CoA:GDP-4-amino-4,6-dideoxy-alpha-D-mannose N-acetyltransferase, encoded by K17939.
- 2 Reduced ferredoxin + Acetyl-CoA + CO2 + 2 H+ → 2 Oxidized ferredoxin + Pyruvate + CoA in the cytosol. pyruvate:ferredoxin 2-oxidoreductase (CoA-acetylating), encoded by K00169 or K00170 or K00171 or K00172 or K00174 or K00175 or K00189 or K03737.
- L-Tyrosine + Pyruvate → 3-(4-Hydroxyphenyl)pyruvate + L-Alanine in the cytosol. L-tyrosine:pyruvate aminotransferase, encoded by K05821.
- L-Alanine + 2-Oxobutanoate → Pyruvate + (S)-2-Aminobutanoate in the cytosol. L-alanine:2-oxobutanoate aminotransferase, encoded by K00827.
- Pyruvate + CoA + Oxidized flavodoxin → Acetyl-CoA + CO2 + Reduced flavodoxin in the cytosol. pyruvate:flavodoxin 2-oxidoreductase (CoA-acetylating), encoded by K03737 or K28726 or K28727 or K28728 or K28729.
- Acetyl-CoA + L-Phenylalanine → CoA + N-Acetyl-L-phenylalanine in the cytosol. acetyl-CoA:L-phenylalanine N-acetyltransferase, encoded by K03825.
- Acetyl-CoA + Salutaridinol → CoA + 7-O-Acetylsalutaridinol in the cytosol. acetyl-CoA:salutaridinol 7-O-acetyltransferase, encoded by K13393.
- 7-O-Acetylsalutaridinol → Thebaine + Acetate in the cytosol. salutaridinol 7-O-acetate acetate-lyase (thebaine forming), encoded by K01742.
- ATP + Acetate → ADP + Acetyl phosphate in the cytosol. ATP:acetate phosphotransferase, encoded by K00925.
- Acetyl phosphate + L-Lysine → Orthophosphate + N6-Acetyl-L-lysine in the cytosol. acetyl-phosphate:L-lysine N6-acetyltransferase, encoded by K18854.
- N6-Acetyl-L-lysine + H2O → Acetate + L-Lysine in the cytosol. N6-acetyl-L-lysine amidohydrolase, no gene assigned.
- Acetoacetyl-CoA + Acetate → Acetoacetate + Acetyl-CoA in the cytosol. acetoacetyl-CoA:acetate CoA-transferase, encoded by K01034 or K01035 or K19709.
- 4-Hydroxybutanoic acid + Acetyl-CoA → 4-Hydroxybutyryl-CoA + Acetate in the cytosol. acetyl-CoA:4-hydroxybutanoate CoA-transferase, encoded by K18122.
- Succinyl-CoA + Acetate → Acetyl-CoA + Succinate in the cytosol. succinyl-CoA:acetate CoA-transferase, encoded by K18118.
- 2-Oxoadipate + Acetyl-CoA + H2O → (R)-(Homo)2-citrate + CoA in the cytosol. acetyl-CoA:2-oxoadipate C-acetyltransferase (thioester-hydrolysing, carboxymethyl forming), encoded by K10977.
- (R)-(Homo)2-citrate → cis-(Homo)2-aconitate + H2O in the cytosol. (R)-(homo)2-citrate hydro-lyase, encoded by K16792 or K16793.
- cis-(Homo)2-aconitate + H2O → (-)-threo-Iso(homo)2-citrate in the cytosol. (-)-threo-iso(homo)2-citrate hydro-lyase, encoded by K16792 or K16793.
- (-)-threo-Iso(homo)2-citrate + NAD+ → 2-Oxopimelate + CO2 + NADH + H+ in the cytosol. (-)-threo-iso(homo)2-citrate:NAD+ oxidoreductase (decarboxylating), encoded by K10978.